Path2Models BMID000000142161: Valine, leucine and isoleucine biosynthesis
Organism: Enterobacter cloacae subsp. cloacae NCTC 9394
24 reactions and 16 genes.
The model assigns no subsystems; reactions are grouped by the KEGG pathway of their KEGG reaction, so a group may be only a fragment of its pathway. Arrows are two-way because the pipeline did not curate directions.

1. R03898 (MNXR15483_i), EC 4.2.1.35
   H2O + citraconate(2-) <=> D-erythro-3-methylmalate(2-)  (intracellular)
   Genes: ENC_45850 or ENC_45860
   KEGG R03898

2. (2R,3S)-3-methylmalate:NAD+ oxidoreductase (MNXR14719_i), EC 1.1.1.85, 1.1.1.n5
   NADH(2-) + CO(2) + 2-oxobutanoate <=> D-erythro-3-methylmalate(2-) + NAD(+)  (intracellular)
   Genes: ENC_45870
   KEGG R00994

3. 3-Isopropylmalate:NAD+ oxidoreductase (MNXR3132_i), EC 1.1.1.85
   H(+) + NADH(2-) + (2S)-2-isopropyl-3-oxosuccinate(2-) <=> NAD(+) + (2R,3S)-3-isopropylmalate(2-)  (intracellular)
   Genes: ENC_45870
   KEGG R04426

4. 3-Isopropylmalate hydro-lyase (MNXR3133_i), EC 4.2.1.33
   (2R,3S)-3-isopropylmalate(2-) <=> 2-isopropylmaleate(2-) + H2O  (intracellular)
   Genes: ENC_45850 or ENC_45860
   KEGG R04001

5. 2-Isopropylmalate hydro-lyase (MNXR3134_i), EC 4.2.1.33
   (2S)-2-isopropylmalate(2-) <=> 2-isopropylmaleate(2-) + H2O  (intracellular)
   Genes: ENC_45850 or ENC_45860
   KEGG R03968

6. L-leucine:NAD+ oxidoreductase (deaminating) (MNXR5732_i), EC 1.4.1.9
   H(+) + NADH(2-) + NH4(+) + 4-methyl-2-oxopentanoate <=> L-leucine zwitterion + H2O + NAD(+)  (intracellular)
   Genes: ENC_47810
   KEGG R01088

7. L-Leucine:2-oxoglutarate aminotransferase (MNXR31792_i), EC 2.6.1.42, 2.6.1.6, 2.6.1.67
   4-methyl-2-oxopentanoate + L-glutamate <=> L-leucine zwitterion + 2-oxoglutarate  (intracellular)
   Genes: ENC_47810
   KEGG R01090

8. L-Valine:2-oxoglutarate aminotransferase (MNXR32586_i), EC 2.6.1.42, 2.6.1.6
   3-methyl-2-oxobutanoate + L-glutamate <=> L-valine zwitterion + 2-oxoglutarate  (intracellular)
   Genes: ENC_47810 or ENC_39210 or ENC_47410
   KEGG R01214

9. L-Isoleucine:2-oxoglutarate aminotransferase (MNXR31743_i), EC 2.6.1.42, 2.6.1.67
   2-oxoglutarate + L-isoleucine zwitterion <=> (S)-3-methyl-2-oxovalerate + L-glutamate  (intracellular)
   Genes: ENC_47810
   KEGG R02199

10. (R)-2,3-Dihydroxy-3-methylpentanoate hydro-lyase (MNXR1536_i), EC 4.2.1.9
   H2O + (S)-3-methyl-2-oxovalerate <=> (2R,3R)-2,3-dihydroxy-3-methylpentanoate  (intracellular)
   Genes: ENC_47800
   KEGG R05070

11. (R)-2,3-Dihydroxy-3-methylpentanoate:NADP+ oxidoreductase (isomerizing) (MNXR15892_i), EC 1.1.1.86
   H(+) + (R)-3-hydroxy-3-methyl-2-oxopentanoate + NADPH <=> (2R,3R)-2,3-dihydroxy-3-methylpentanoate + NADP(+)  (intracellular)
   Genes: ENC_47770
   KEGG R05068

12. (R)-2,3-Dihydroxy-3-methylbutanoate:NADP+ oxidoreductase (isomerizing) (MNXR15675_i), EC 1.1.1.86
   H(+) + 3-hydroxy-3-methyl-2-oxobutanoate + NADPH <=> NADP(+) + 2,3-dihydroxy-3-methylbutanoate  (intracellular)
   Genes: ENC_47770
   KEGG R04440

13. 2,3-Dihydroxy-3-methylbutanoate hydro-lyase (MNXR1535_i), EC 4.2.1.9
   2,3-dihydroxy-3-methylbutanoate <=> H2O + 3-methyl-2-oxobutanoate  (intracellular)
   Genes: ENC_47800
   KEGG R01209, R04441

14. acetyl-CoA:3-methyl-2-oxobutanoate C-acetyltransferase (thioester-hydrolysing, carboxymethyl-forming) (MNXR3135_i), EC 2.3.3.13, 4.1.3.12
   H2O + acetyl-CoA(4-) + 3-methyl-2-oxobutanoate <=> H(+) + CoA + (2S)-2-isopropylmalate(2-)  (intracellular)
   Genes: ENC_29340
   KEGG R01213

15. L-Valine:pyruvate aminotransferase (MNXR5342_i), EC 2.6.1.66
   3-methyl-2-oxobutanoate + L-alanine zwitterion <=> L-valine zwitterion + pyruvate  (intracellular)
   Genes: ENC_39210 or ENC_47410 or ENC_47810
   KEGG R01215

16. pyruvate:2-oxobutanoate acetaldehydetransferase (decarboxylating) (MNXR385_i), EC 2.2.1.6, 4.1.3.18
   H(+) + 2-oxobutanoate + pyruvate <=> (S)-2-hydroxy-2-ethyl-3-oxobutanoate + CO(2)  (intracellular)
   Genes: ENC_03600 or ENC_03610 or ENC_45900 or ENC_45910 or ENC_47820
   KEGG R08648

17. (S)-2-Aceto-2-hydroxybutanoate:NADP+ oxidoreductase (isomerizing) (MNXR15893_i), EC 1.1.1.86, 5.4.99.3
   (S)-2-hydroxy-2-ethyl-3-oxobutanoate <=> (R)-3-hydroxy-3-methyl-2-oxopentanoate  (intracellular)
   Genes: ENC_47770
   KEGG R05069

18. pyruvate:pyruvate acetaldehydetransferase (decarboxylating) (MNXR392_i), EC 2.2.1.6, 4.1.3.18
   H(+) + 2 pyruvate <=> CO(2) + 2-acetyllactate  (intracellular)
   Genes: ENC_03600 or ENC_03610 or ENC_45900 or ENC_45910 or ENC_47820
   KEGG R00006, R00226

19. 2-Acetolactate methylmutase (MNXR6714_i), EC 1.1.1.86, 5.4.99.3
   3-hydroxy-3-methyl-2-oxobutanoate <=> 2-acetyllactate  (intracellular)
   Genes: ENC_47770
   KEGG R03052, R05071

20. R01652 (MNXR3962_i), EC 1.1.1.85
   H(+) + (2S)-2-isopropyl-3-oxosuccinate(2-) <=> CO(2) + 4-methyl-2-oxopentanoate  (intracellular)
   Genes: ENC_45870
   KEGG R01652

21. L-Valine:NAD+ oxidoreductase(deaminating) (MNXR14818_i), EC 1.4.1.23, 1.4.1.9
   H(+) + NADH(2-) + NH4(+) + 3-methyl-2-oxobutanoate <=> L-valine zwitterion + H2O + NAD(+)  (intracellular)
   Genes: ENC_39210 or ENC_47410 or ENC_47810
   KEGG R01434

22. L-Isoleucine:NAD+ oxidoreductase(deaminating) (MNXR14982_i), EC 1.4.1.9
   H2O + L-isoleucine zwitterion + NAD(+) <=> H(+) + NADH(2-) + NH4(+) + (S)-3-methyl-2-oxovalerate  (intracellular)
   Genes: ENC_47810
   KEGG R02196

23. L-threonine ammonia-lyase (2-oxobutanoate-forming) (MNXR5058_i), EC 4.3.1.19
   NH4(+) + 2-oxobutanoate <=> L-threonine zwitterion  (intracellular)
   Genes: ENC_33680 or ENC_47790
   KEGG R00996

24. (R)-2-Methylmalate hydro-lyase (MNXR7636_i), EC 4.2.1.35
   H2O + citraconate(2-) <=> D-citramalate(2-)  (intracellular)
   Genes: ENC_45850 or ENC_45860
   KEGG R03896

Genes: ENC_33680, ENC_47790, ENC_47810, ENC_39210, ENC_47410, ENC_45850, ENC_45860, ENC_45870, ENC_47770, ENC_29340, ENC_47800, ENC_03600, ENC_03610, ENC_45900, ENC_45910, ENC_47820